benzoyl-CoA degradation III (anaerobic) in an organism or community that the file does not name
Subsystem of SGB_006 (petemeng/metagenomics-best-practices), a genome-scale metabolic model of an organism or community that the file does not name. It holds 3 reactions and 4 genes.

1. dicarboxylate 3oxoacyl-coa thiolase (c7:0) (rxn03866_c0), EC 2.3.1.-
   CoA + 3-Ketopimelyl-CoA <-> Acetyl-CoA + Glutaryl-CoA  (cytosol)
   Genes: SGB_006__k141_11531_14

2. rxn03871 (rxn03871_c0), EC 3.1.2.-
   H2O + 2-Oxocyclohexane-1-carbonyl-CoA -> 2 H+ + Pimeloyl-CoA  (cytosol)
   Genes: SGB_006__k141_44394_3

3. dicarboxylate enoyl-coa hydratase (c7:0) (rxn03880_c0), EC 4.2.1.-
   H2O + 6-Carboxyhex-2-enoyl-CoA <-> 3-Hydroxypimelyl-CoA  (cytosol)
   Genes: SGB_006__k141_11531_13 or SGB_006__k141_6409_2